A KEGG organism pathway
Organism: Geobacter sp. M18 (Prokaryotes > Bacteria > Thermodesulfobacteriota > Geobacter)
Derived from the reference map by orthology, which does not show that the pathway is active here.

Reaction sequence 1
1) Nitrate => Nitrite. Nitrite + Acceptor + H2O <=> Nitrate + Reduced acceptor (R00798, EC 1.7.99.-). Catalysed by nitrate reductase / nitrite oxidoreductase, alpha subunit: GM18_2457; nitrate reductase / nitrite oxidoreductase, beta subunit: GM18_2458; nitrate reductase gamma subunit: GM18_2460; nitrate reductase (cytochrome): GM18_0066. Alternatively: Nitrate + Hydroquinone <=> Nitrite + Quinone + H2O (R09497, EC 1.7.5.1). Catalysed by nitrate reductase / nitrite oxidoreductase, alpha subunit: GM18_2457; nitrate reductase / nitrite oxidoreductase, beta subunit: GM18_2458; nitrate reductase gamma subunit: GM18_2460. Alternatively: 2 Ferrocytochrome + Nitrate <=> 2 Ferricytochrome + Nitrite + H2O (R03071, EC 1.9.6.1). Catalysed by nitrate reductase (cytochrome): GM18_0066.
2) Nitrite => Ammonia. Ammonia + 2 H2O + 6 Ferricytochrome c <=> Nitrite + 6 Ferrocytochrome c + 6 H+ (R05712, EC 1.7.2.2). Catalysed by nitrite reductase (cytochrome c-552): Nitrite reductase (cytochrome (GM18_2144), Nitrite reductase (cytochrome (GM18_2814), Nitrite reductase (cytochrome (GM18_2827).

Further reactions
Nitrogen => Ammonia. 16 ATP + Nitrogen + 8 Reduced ferredoxin + 8 H+ + 16 H2O <=> 16 Orthophosphate + 16 ADP + 8 Oxidized ferredoxin + 2 Ammonia + Hydrogen (R05185, EC 1.18.6.1). Catalysed by nitrogenase molybdenum-iron protein alpha chain: GM18_1863; nitrogenase iron protein NifH: GM18_1862; nitrogenase molybdenum-iron protein beta chain: GM18_1864.
Hydroxylamine => Nitrite. Hydroxylamine + H2O + 4 Ferricytochrome c <=> Nitrite + 4 Ferrocytochrome c + 5 H+ (R10164, EC 1.7.2.6). Catalysed by hydroxylamine dehydrogenase: GM18_0233, GM18_1834, GM18_2729.
Nitric oxide => Nitrous oxide. 2 Nitric oxide + 2 Ferrocytochrome c + 2 H+ <=> Nitrous oxide + 2 Ferricytochrome c + H2O (R00294, EC 1.7.2.5). Catalysed by nitric oxide reductase subunit C: GM18_1108; nitric oxide reductase subunit B: GM18_1107.

The pathway described above: Nitrogen cycle - Geobacter sp. M18
KEGG pathway geb01310
Class: Pathway map

This map is essentially the same as map00910 Nitrogen metabolism, but an emphasis here is how chemical compounds are transformed as a biogeochemical cycle and how different microorganisms are involved in specific transformation processes represented by KEGG module M numbers. They include: nitrogen fixation of converting atmospheric nitrogen to ammonia by diazotrophs, such as Rhizobium and Klebsiella, nitrification or oxidation of ammonia to nitrite and nitrate by denitrifying bacteria, such as Nitrosospira, denitrification or reduction of nitrate ultimately to molecular nitrogen by denitrifying bacteria, such as Pseudomonas, dissimilatory nitrate reduction from nitrate to ammonia by many bacteria including Enterobacteria, and annamox or anaerobic ammonium oxidation for conversion of nitrite and ammonium ion directly to molecular nitrogen by certain Planctomycetota. In the nitrogen cycle, eukaryotes are involved only in the energy-consuming assimilatory nitrate reduction. More details of organism groups responsible for each transformation step can be viewed from Taxonomy mapping.

Modules complete in this genome
Nitrogen fixation, nitrogen => ammonia (M00175)
